PEP-dependent transporter in an organism or community that the file does not name
Subsystem of GCF_009876425.1 (pascalaldo/bigg_models_data), a genome-scale metabolic model of an organism or community that the file does not name. It holds 6 reactions and 26 genes.
The model file names no subsystems; reactions are grouped by the subsystem or pathway that their identifiers have in BiGG, VMH, KEGG or MetaCyc, so a group may be only a fragment of its pathway.

- Cellobiose [extracellular space] + 2 H+ [cytosol] + Phosphoenolpyruvate [cytosol] -> Cellobiose 6 phosphate C12H21O14P [cytosol] + Pyruvate [cytosol]. CELLBpts_2, encoded by CLOINNGCF_009876425_00145 or CLOINNGCF_009876425_15295 or (CLOINNGCF_009876425_11205 and CLOINNGCF_009876425_17640) or (CLOINNGCF_009876425_00140 and CLOINNGCF_009876425_00145 and CLOINNGCF_009876425_20315) or (CLOINNGCF_009876425_01625 and CLOINNGCF_009876425_01630 and CLOINNGCF_009876425_01635).
- Diacetylchitobiose [extracellular space] + Phosphoenolpyruvate [cytosol] -> Diacetylchitobiose-6-phosphate [cytosol] + Pyruvate [cytosol]. DACHpts, encoded by CLOINNGCF_009876425_07835 and CLOINNGCF_009876425_07840 and CLOINNGCF_009876425_07845.
- L-fuculose [extracellular space] + Phosphoenolpyruvate [cytosol] -> L-Fuculose 1-phosphate [cytosol] + Pyruvate [cytosol]. FUCpts, no gene assigned.
- Alpha D-glucose [extracellular space] + Phosphoenolpyruvate [cytosol] -> Alpha-D-glucose 6 phosphate [cytosol] + Pyruvate [cytosol]. GLCADpts, encoded by CLOINNGCF_009876425_02300 or CLOINNGCF_009876425_02315 or CLOINNGCF_009876425_05920 or CLOINNGCF_009876425_14025 or (CLOINNGCF_009876425_14035 and CLOINNGCF_009876425_18670).
- Phosphoenolpyruvate [cytosol] + D-Sorbitol [extracellular space] -> Pyruvate [cytosol] + D-Sorbitol 6-phosphate [cytosol]. D-sorbitol transport via PEP:Pyr PTS, encoded by (CLOINNGCF_009876425_09475 and CLOINNGCF_009876425_12850) or (CLOINNGCF_009876425_14875 and CLOINNGCF_009876425_20155 and CLOINNGCF_009876425_20160) or (CLOINNGCF_009876425_14360 and CLOINNGCF_009876425_20155 and CLOINNGCF_009876425_20160 and CLOINNGCF_009876425_20165).
- Phosphoenolpyruvate [cytosol] + Tagatose [extracellular space] -> Pyruvate [cytosol] + D-Tagatose 6-phosphate [cytosol]. TGTpts, encoded by CLOINNGCF_009876425_03930.

Genes: CLOINNGCF_009876425_00145, CLOINNGCF_009876425_15295, CLOINNGCF_009876425_11205, CLOINNGCF_009876425_17640, CLOINNGCF_009876425_00140, CLOINNGCF_009876425_20315, CLOINNGCF_009876425_01625, CLOINNGCF_009876425_01630, CLOINNGCF_009876425_01635, CLOINNGCF_009876425_07835, CLOINNGCF_009876425_07840, CLOINNGCF_009876425_07845, CLOINNGCF_009876425_02300, CLOINNGCF_009876425_02315, CLOINNGCF_009876425_05920, CLOINNGCF_009876425_14025, CLOINNGCF_009876425_14035, CLOINNGCF_009876425_18670, CLOINNGCF_009876425_09475, CLOINNGCF_009876425_12850, CLOINNGCF_009876425_14875, CLOINNGCF_009876425_20155, CLOINNGCF_009876425_20160, CLOINNGCF_009876425_14360, CLOINNGCF_009876425_20165, CLOINNGCF_009876425_03930